SRR9219980.asm1 (Gibbons-Lab/2021_microbiome_course_data): Central Metabolism
Organism: an organism or community that the file does not name
6 reactions and 9 genes.
The model file names no subsystems; reactions are grouped by the subsystem or pathway that their identifiers have in BiGG, VMH, KEGG or MetaCyc, so a group may be only a fragment of its pathway.

1. 1,3-propanediol dehydrogenase, EC 1.1.1.202
   3-Hydroxypropanal + H+ + NADH <-> 1,3-Propanediol + NAD+  (cytosol)
   Genes: k141_226_20

2. Inositol 2-dehydrogenase, EC 1.1.1.18
   Myo-Inositol + NAD+ -> 2-Inosose + H+ + NADH  (cytosol)
   Genes: k141_175_58

3. 3-oxoacid CoA-transferase (Succinyl-CoA: acetoacetate), EC 2.8.3.5
   Acetoacetate + Succinyl-CoA <-> Acetoacetyl-CoA + Succinate  (cytosol)
   Genes: k141_225_40 or k141_258_57 or (k141_225_40 and k141_225_41)

4. Fumarate reductase / succinate dehydrogenase (irreversible) (periplasmic, membrane potential dissipating)
   2 H+ [periplasm] + Menaquinone 8 [cytosol] + Succinate [cytosol] -> Fumarate [cytosol] + 2 H+ [cytosol] + Menaquinol 8 [cytosol]
   Genes: k141_85_16

5. Pyruvate,phosphate dikinase., EC 2.7.9.1
   ATP + Phosphate + Pyruvate -> AMP + H+ + Phosphoenolpyruvate + Diphosphate  (cytosol)
   Genes: k141_104_47 or k141_226_32

6. Vinylacetyl-CoA Delta-isomerase, EC 5.3.3.3
   Vinylacetyl-CoA <-> Crotonoyl-CoA  (cytosol)
   Genes: k141_258_54